Draft network from ecol st: Valine, Leucine, and Isoleucine Metabolism
Organism: Ralstonia pseudosolanacearum GMI1000
14 reactions and 13 genes.
The model file names no subsystems; reactions are grouped by the subsystem or pathway that their identifiers have in BiGG, VMH, KEGG or MetaCyc, so a group may be only a fragment of its pathway.

reaction | equation | compartment | EC | gene rule | PMID
L-threonine deaminase | L-Threonine => Ammonium + 2-Oxobutanoate | cytosol | 4.3.1.19 | (RSc0449) or (RSp1516) | -
2-aceto-2-hydroxybutanoate synthase | H+ + 2-Oxobutanoate + Pyruvate => CO2 + (S)-2-Aceto-2-hydroxybutanoate | cytosol | 2.2.1.6 | (no_ortholog) or (RSc2076 and RSc2077) | -
ketol-acid reductoisomerase (2-Acetolactate) | NADPH + H+ + (S)-2-Aceto-2-hydroxybutanoate <=> (R)-2,3-Dihydroxy-3-methylpentanoate + NADP+ | cytosol | 1.1.1.86 | RSc2075 | -
Dihydroxy-acid dehydratase (2,3-dihydroxy-3-methylpentanoate) | (R)-2,3-Dihydroxy-3-methylpentanoate => (S)-3-Methyl-2-oxopentanoate + H2O | cytosol | 4.2.1.9 | RSc2412 | -
isoleucine transaminase | 2-Oxoglutarate + L-Isoleucine <=> (S)-3-Methyl-2-oxopentanoate + L-Glutamate | cytosol | 2.6.1.42 | RSc0567 | -
valine transaminase | 2-Oxoglutarate + L-Valine <=> L-Glutamate + 3-Methyl-2-oxobutanoate | cytosol | 2.6.1.42 | RSc0567 | -
2-isopropylmalate synthase | Acetyl-CoA + H2O + 3-Methyl-2-oxobutanoate => 3-Carboxy-3-hydroxy-4-methylpentanoate + CoA + H+ | cytosol | 4.1.3.12 | RSc2072 | -
2-isopropylmalate hydratase | H2O + 2-Isopropylmaleate <=> 3-Carboxy-3-hydroxy-4-methylpentanoate | cytosol | 4.2.1.33 | RSc1990 and RSc1989 | -
leucine transaminase (irreversible) | 4-Methyl-2-oxopentanoate + L-Glutamate => L-Leucine + 2-Oxoglutarate | cytosol | 2.6.1.42 | (RSc0567) or (RSc1010) | -
3-isopropylmalate dehydratase | 3-Carboxy-2-hydroxy-4-methylpentanoate <=> H2O + 2-Isopropylmaleate | cytosol | 4.2.1.33 | RSc1990 and RSc1989 | -
acetolactate synthase | 2 Pyruvate + H+ => (S)-2-Acetolactate + CO2 | cytosol | 4.1.3.18 | (no_ortholog) or (RSc2076 and RSc2077) | -
ketol-acid reductoisomerase (2,3-dihydroxy-3-methylbutanoate) | NADP+ + (R)-2,3-Dihydroxy-3-methylbutanoate <=> NADPH + (S)-2-Acetolactate + H+ | cytosol | 1.1.1.86 | RSc2075 | -
dihydroxy-acid dehydratase (2,3-dihydroxy-3-methylbutanoate) | (R)-2,3-Dihydroxy-3-methylbutanoate => H2O + 3-Methyl-2-oxobutanoate | cytosol | 4.2.1.9 | RSc2412 | -
3-isopropylmalate dehydrogenase | NAD+ + 3-Carboxy-2-hydroxy-4-methylpentanoate => 3-Carboxy-4-methyl-2-oxopentanoate + H+ + NADH | cytosol | 1.1.1.85 | RSc1988 | -

Genes: RSc0449, RSp1516, RSc2072, RSc0567, RSc1990, RSc1989, no_ortholog, RSc2076, RSc2077, RSc2412, RSc1988, RSc1010, RSc2075